One subsystem of Gut microbiome atlas model msp_0429, a genome-scale metabolic model of Alistipes timonensis (metagenomic species pangenome msp_0429): 17 reactions.
The model file names no subsystems; reactions are grouped by the subsystem or pathway that their identifiers have in BiGG, VMH, KEGG or MetaCyc, so a group may be only a fragment of its pathway.

1. beta-D-Glucoside glucohydrolase, EC 3.2.1.21
   H2O + CELB -> 2 beta-D-Glucose  (cytosol)

2. 1,4-beta-D-Glucan glucohydrolase, EC 3.2.1.74, 3.2.1.21
   H2O + CELB -> 2 D-Glucose  (cytosol)

3. Maltose:orthophosphate 1-beta-D-glucosyltransferase, EC 2.4.1.8
   Phosphate + H+ + Maltose <-> D-Glucose + beta-D-Glucose 1-phosphate  (cytosol)

4. alpha,alpha-Trehalose:orthophosphate beta-D-glucosyltransferase, EC 2.4.1.64
   Phosphate + H+ + TRHL <-> D-Glucose + beta-D-Glucose 1-phosphate  (cytosol)

5. Amylomaltase (maltotriose), EC 2.4.1.25
   Maltose + Amylotriose <-> D-Glucose + Maltotetraose  (cytosol)

6. Amylomaltase (maltotetraose), EC 2.4.1.25
   Maltose + Maltotetraose <-> D-Glucose + Maltopentaose  (cytosol)

7. Amylomaltase (maltopentaose), EC 2.4.1.25
   Maltose + Maltopentaose <-> D-Glucose + Maltohexaose  (cytosol)

8. beta-D-Glucose 1-phosphate 1,6-phosphomutase, EC 5.4.2.6
   beta-D-Glucose 1-phosphate <-> beta-D-Glucose 6-phosphate  (cytosol)

9. UDP-D-glucuronate carboxy-lyase, EC 4.1.1.35
   H+ + UDPglucuronate <-> CO2 + UDP-xylose  (cytosol)

10. UDPglucuronate 4-epimerase, EC 5.1.3.6
   UDPglucuronate <-> UDPgalacturonate  (cytosol)

11. Dextrin 6-alpha-D-glucanohydrolase, EC 3.2.1.33
   H2O + Starch -> D-Glucose + Amylose  (cytosol)

12. 1,4-alpha-D-Glucan:orthophosphate alpha-D-glucosyltransferase, EC 2.4.1.1
   Phosphate + H+ + Starch <-> Glucose-1-phosphate + Amylose  (cytosol)

13. ATP:alpha-D-glucose-1-phosphate adenyltransferase, EC 2.7.7.27
   ATP + Glucose-1-phosphate <-> PPi + ADPglucose  (cytosol)

14. Cyclomaltodextrin dextrin-hydrolase (decyclizing), EC 3.2.1.54
   H2O + Cyclomaltodextrin -> Maltodextrin  (cytosol)

15. D-Glucoside glucohydrolase, EC 3.2.1.21
   H2O + D-Glucoside -> D-Glucose + ROH  (cytosol)

16. 1,4-alpha-D-Glucan maltohydrolase, EC 3.2.1.2
   Starch -> 4 D-Glucose + Maltose  (cytosol)

17. alpha-D-Glucoside glucohydrolase, EC 3.2.1.20
   H2O + Maltose -> 2 D-Glucose  (cytosol)

Subsystem: Starch and sucrose metabolism